Oxidative Phosphorylation in an organism or community that the file does not name
Subsystem of JX_bin_10_pep (JianfengLiu1/Biohydrogen_GEMs_iMeta), a genome-scale metabolic model of an organism or community that the file does not name. It holds 4 reactions and 2 genes.
The model file names no subsystems; reactions are grouped by the subsystem or pathway that their identifiers have in BiGG, VMH, KEGG or MetaCyc, so a group may be only a fragment of its pathway.

1. ATP synthase (four protons for one ATP) (periplasm), EC 3.6.3.14
   ADP [cytosol] + 4 H+ [periplasm] + Phosphate [cytosol] <=> ATP [cytosol] + H2O [cytosol] + 3 H+ [cytosol]
   Genes: JX_bin_10_GM001025
   MetaNetX MNXR96136

2. Cytochrome oxidase bo3 (ubiquinol-8: 4 protons) (periplasm)
   4 H+ [cytosol] + 0.5 O2 [cytosol] + Ubiquinol-8 [cytosol] => H2O [cytosol] + 4 H+ [periplasm] + Ubiquinone-8 [cytosol]
   MetaNetX MNXR97036

3. Glycerol-3-phosphate dehydrogenase (menaquinone-8)
   Glycerol 3-phosphate + Menaquinone 8 => Dihydroxyacetone phosphate + Menaquinol 8  (cytosol)
   Rhea 29223, 29224; MetaNetX MNXR99881

4. Thioredoxin reductase (NADPH), EC 1.6.4.5, 1.8.1.9
   H+ + NADPH + Oxidized thioredoxin => NADP+ + Reduced thioredoxin  (cytosol)
   Genes: JX_bin_10_GM000474
   KEGG R02016; MetaNetX MNXR104766